Glycerolipid metabolism in an organism or community that the file does not name
Subsystem of SRR9220652.asm1 (Gibbons-Lab/2021_microbiome_course_data), a genome-scale metabolic model of an organism or community that the file does not name. It holds 3 reactions and 6 genes.
The model file names no subsystems; reactions are grouped by the subsystem or pathway that their identifiers have in BiGG, VMH, KEGG or MetaCyc, so a group may be only a fragment of its pathway.

1. Alcohol dehydrogenase  glycerol  NADP (ALCD19y), EC 1.1.1.2, 1.1.1.21, 1.1.1.372, 1.1.1.72
   D-Glyceraldehyde + H+ + Nicotinamide adenine dinucleotide phosphate - reduced <=> Glycerol + Nicotinamide adenine dinucleotide phosphate  (cytosol)
   Genes: k141_171_30 or k141_53_25 or k141_5_11 or k141_61_117
   Rhea 23592, 23593; KEGG R01041; MetaNetX MNXR95711

2. Dihydroxyacetone kinase (DHAK), EC 2.7.1.29
   ATP + Dihydroxyacetone => ADP + Dihydroxyacetone phosphate + H+  (cytosol)
   Genes: k141_95_47
   Rhea 15773, 15774; KEGG R01011; MetaNetX MNXR97361

3. D-Glyceraldehyde dehydrogenase (GLYALDDr), EC 1.2.1.3
   D-Glyceraldehyde + H2O + Nicotinamide adenine dinucleotide => (R)-Glycerate + 2 H+ + Nicotinamide adenine dinucleotide - reduced  (cytosol)
   Genes: k141_172_20
   Rhea 30783, 30784; KEGG R01752; MetaNetX MNXR100310